L-glutamate degradation XI (reductive Stickland reaction) in an organism or community that the file does not name
Subsystem of MAGs_co_8030 (ParkinsonLab/ChickenGIT_modeling), a genome-scale metabolic model of an organism or community that the file does not name. It holds 4 reactions and 2 genes.

- H2O + L-Glutamate + NAD <=> H+ + NH3 + 2-Oxoglutarate + NADH in the cytosol. L-Glutamate:NAD+ oxidoreductase (deaminating) (EC 1.4.1.3), encoded by MAGs_co_8030_fna7_4724_6037. KEGG R00243; MetaNetX MNXR100085.
- NAD + (S)-2-Hydroxyglutarate <=> H+ + 2-Oxoglutarate + NADH in the cytosol. (S)-alpha-hydroxyglutarate dehydrogenase (EC 1.1.1.399), encoded by MAGs_co_8030_fna38_4633_3059. MetaNetX MNXR95630.
- NAD + 2-Hydroxyglutarate <=> H+ + 2-Oxoglutarate + NADH in the cytosol. rxn11732 (EC 1.1.1.399), encoded by MAGs_co_8030_fna38_4633_3059. KEGG R08198; MetaNetX MNXR111769.
- NAD + (R)-2-Hydroxyglutarate <=> H+ + 2-Oxoglutarate + NADH in the cytosol. KETOGLUTREDUCT-RXN (EC 1.1.1.399), encoded by MAGs_co_8030_fna38_4633_3059.

Genes: MAGs_co_8030_fna7_4724_6037, MAGs_co_8030_fna38_4633_3059